Pathway: Nicotinate and nicotinamide metabolism - Vibrio sp. HB236076
KEGG pathway vih00760
Organism: Vibrio sp. HB236076 (Prokaryotes > Bacteria > other Gammaproteobacteria > Vibrio)
The steps and any description are KEGG's general ones. This genome's genes are matched to them by orthology.
Only part of this genome's gene assignments is listed here.
Class: Metabolism > Metabolism of cofactors and vitamins

NAD biosynthesis, aspartate => quinolinate => NAD (module M00115, partly present):
1) L-Aspartate => Iminoaspartate. L-Aspartate + Oxygen <=> Iminoaspartate + Hydrogen peroxide (R00481, EC 1.4.3.16). Catalysed by L-aspartate oxidase: nadB (AB0763_11415).
2) Iminoaspartate => Quinolinate. Quinolinate + 2 H2O + Orthophosphate <=> Iminoaspartate + Glycerone phosphate (R04292, EC 2.5.1.72). Catalysed by quinolinate synthase: nadA (AB0763_06000).
3) Quinolinate => Nicotinate D-ribonucleotide. Nicotinate D-ribonucleotide + Diphosphate + CO2 <=> Quinolinate + 5-Phospho-alpha-D-ribose 1-diphosphate (R03348, EC 2.4.2.19). Catalysed by nicotinate-nucleotide pyrophosphorylase (carboxylating): nadC (AB0763_11090).
4) Nicotinate D-ribonucleotide <=> Deamino-NAD+. Reaction R03005.
5) Deamino-NAD+ => NAD+. ATP + Deamino-NAD+ + Ammonia <=> AMP + Diphosphate + NAD+ (R00189, EC 6.3.1.5). Catalysed by NAD+ synthase: nadE (AB0763_15095).

Further reactions:
Nicotinate D-ribonucleotide <=> Nicotinate. Nicotinate D-ribonucleotide + Diphosphate + ADP + Orthophosphate <=> Nicotinate + 5-Phospho-alpha-D-ribose 1-diphosphate + ATP + H2O + H+ (R01724, EC 6.3.4.21). Catalysed by nicotinate phosphoribosyltransferase: pncB (AB0763_15225).
Nicotinate D-ribonucleotide => Nicotinate D-ribonucleoside. Nicotinate D-ribonucleotide + H2O <=> Nicotinate D-ribonucleoside + Orthophosphate (R03346, EC 3.1.3.5). Catalysed by 5'/3'-nucleotidase: surE (AB0763_11305).
Nicotinate D-ribonucleoside <=> Nicotinate. Nicotinate D-ribonucleoside + Orthophosphate <=> Nicotinate + alpha-D-Ribose 1-phosphate + H+ (R02295, EC 2.4.2.1). Catalysed by purine-nucleoside phosphorylase: deoD (AB0763_10695).
Deamino-NAD+ => Nicotinate D-ribonucleotide. Deamino-NAD+ + H2O <=> AMP + Nicotinate D-ribonucleotide (R03004, EC 3.6.1.22, 3.6.1.9). Catalysed by NAD+ diphosphatase: nudC (AB0763_12370); nucleoside triphosphate diphosphatase: mazG (AB0763_11340).
Nicotinamide => Nicotinate. Nicotinamide + H2O <=> Nicotinate + Ammonia (R01268, EC 3.5.1.19). Catalysed by nicotinamidase/pyrazinamidase: pncA (AB0763_16965), pncA (AB0763_17150).
NAD+ => Nicotinamide D-ribonucleotide. NAD+ + H2O <=> AMP + Nicotinamide D-ribonucleotide (R00103, EC 3.6.1.22, 3.6.1.9). Catalysed by NAD+ diphosphatase: nudC; nucleoside triphosphate diphosphatase: mazG.
NAD+ => NADP+. ATP + NAD+ <=> ADP + NADP+ (R00104, EC 2.7.1.23). Catalysed by NAD+ kinase: nadK (AB0763_10305).
NAD+ <=> NADP+. NADPH + NAD+ <=> NADP+ + NADH (R00112, EC 1.6.1.1). Catalysed by NAD(P) transhydrogenase: sthA (AB0763_12615).
NAD+ => Nicotinamide. NAD+ + Histone N6-acetyl-L-lysine + H2O <=> Nicotinamide + Histone-L-lysine + O-Acetyl-ADP-ribose + H+ (R10633, EC 2.3.1.286). Catalysed by NAD-dependent protein deacetylase/lipoamidase: cobB (AB0763_06970).
NAD+ => Nicotinamide. NAD+ + Protein N6-acetyl-L-lysine + H2O <=> Nicotinamide + Protein lysine + O-Acetyl-ADP-ribose + H+ (R10634, EC 2.3.1.286). Catalysed by NAD-dependent protein deacetylase/lipoamidase: cobB.
Nicotinamide D-ribonucleotide => Nicotinamide-beta-riboside. Nicotinamide D-ribonucleotide + H2O <=> Nicotinamide-beta-riboside + Orthophosphate (R02323, EC 3.1.3.5). Catalysed by 5'/3'-nucleotidase: surE.
Nicotinamide-beta-riboside <=> Nicotinamide. Nicotinamide-beta-riboside + Orthophosphate <=> Nicotinamide + alpha-D-Ribose 1-phosphate (R02294, EC 2.4.2.1). Catalysed by purine-nucleoside phosphorylase: deoD.
